EMBL GEMs Sediminibacterium salmoneum NBRC 103935: Tyrosine, Tryptophan, and Phenylalanine Metabolism
Organism: Sediminibacterium salmoneum NBRC 103935
21 reactions and 21 genes.
The model file names no subsystems; reactions are grouped by the subsystem or pathway that their identifiers have in BiGG, VMH, KEGG or MetaCyc, so a group may be only a fragment of its pathway.

1. 3-deoxy-D-arabino-heptulosonate 7-phosphate synthetase (DDPA), EC 2.5.1.54
   D-Erythrose 4-phosphate + H2O + Phosphoenolpyruvate → 2-Dehydro-3-deoxy-D-arabino-heptonate 7-phosphate + Phosphate  (cytosol)
   Genes: WP_026763236.1

2. 3-dehydroquinate synthase (DHQS), EC 4.2.3.4
   2-Dehydro-3-deoxy-D-arabino-heptonate 7-phosphate → 3-Dehydroquinate + Phosphate  (cytosol)
   Genes: WP_026763237.1 or WP_037351601.1

3. 3-dehydroquinate dehydratase, irreversible (DHQTi), EC 4.2.1.10
   3-Dehydroquinate → 3-Dehydroshikimate + H2O  (cytosol)
   Genes: WP_026763367.1

4. Shikimate dehydrogenase (SHK3Dr), EC 1.1.1.282
   3-Dehydroshikimate + H+ + Nicotinamide adenine dinucleotide phosphate - reduced ⇌ Nicotinamide adenine dinucleotide phosphate + Shikimate  (cytosol)
   Genes: WP_026763927.1

5. Shikimate kinase (SHKK), EC 2.7.1.71
   ATP + Shikimate → ADP + H+ + Shikimate 5-phosphate  (cytosol)
   Genes: WP_037351601.1

6. 3-phosphoshikimate 1-carboxyvinyltransferase (PSCVT), EC 2.5.1.19
   Phosphoenolpyruvate + Shikimate 5-phosphate ⇌ 5-O-(1-Carboxyvinyl)-3-phosphoshikimate + Phosphate  (cytosol)
   Genes: WP_037351563.1

7. Chorismate synthase (CHORS), EC 4.2.3.5
   5-O-(1-Carboxyvinyl)-3-phosphoshikimate → Chorismate + Phosphate  (cytosol)
   Genes: WP_026763238.1

8. Anthranilate synthase (ANS), EC 4.1.3.27
   Chorismate + L-Glutamine → Anthranilate + L-Glutamate + H+ + Pyruvate  (cytosol)
   Genes: WP_026763401.1 or WP_026763403.1 or (WP_026763401.1 and WP_026763402.1)

9. Anthranilate phosphoribosyltransferase (ANPRT), EC 2.4.2.18
   Anthranilate + 5-Phospho-alpha-D-ribose 1-diphosphate → Diphosphate + N-(5-Phospho-D-ribosyl)anthranilate  (cytosol)
   Genes: WP_026763401.1 or WP_026763403.1

10. Phosphoribosylanthranilate isomerase (irreversible) (PRAIi), EC 5.3.1.24
   N-(5-Phospho-D-ribosyl)anthranilate → 1-(2-Carboxyphenylamino)-1-deoxy-D-ribulose 5-phosphate  (cytosol)
   Genes: WP_026763405.1

11. Indole-3-glycerol-phosphate synthase (IGPS), EC 4.1.1.48
   1-(2-Carboxyphenylamino)-1-deoxy-D-ribulose 5-phosphate + H+ → C'-(3-Indolyl)-glycerol 3-phosphate + CO2 + H2O  (cytosol)
   Genes: WP_026763404.1

12. Tryptophan synthase (indoleglycerol phosphate) (TRPS1), EC 4.2.1.20
   C'-(3-Indolyl)-glycerol 3-phosphate + L-Serine → Glyceraldehyde 3-phosphate + H2O + L-Tryptophan  (cytosol)
   Genes: WP_037351599.1 or (WP_026763407.1 and WP_037351599.1)

13. Tryptophanase (L-tryptophan) (TRPAS2), EC 4.1.99.1
   H2O + L-Tryptophan ⇌ Indole + Ammonium + Pyruvate  (cytosol)

14. Tryptophan synthase (indole) (TRPS2), EC 4.2.1.20
   Indole + L-Serine → H2O + L-Tryptophan  (cytosol)
   Genes: WP_026763407.1

15. Phenylalanine transaminase (PHETA1), EC 2.6.1.9
   2-Oxoglutarate + L-Phenylalanine ⇌ L-Glutamate + Phenylpyruvate  (cytosol)
   Genes: WP_026763233.1 or WP_026763527.1 or WP_026764063.1 or WP_026764819.1 or WP_084799995.1

16. Tyrosine transaminase (TYRTA), EC 2.6.1.1, 2.6.1.5, 2.6.1.57
   2-Oxoglutarate + L-Tyrosine ⇌ 3-(4-Hydroxyphenyl)pyruvate + L-Glutamate  (cytosol)
   Genes: WP_026763233.1 or WP_026763527.1 or WP_026764063.1 or WP_084799995.1

17. Chorismate mutase (CHORM), EC 5.4.99.5
   Chorismate → Prephenate  (cytosol)
   Genes: WP_026763236.1 or WP_051416993.1

18. Prephenate dehydrogenase (PPND), EC 1.3.1.12
   Nicotinamide adenine dinucleotide + Prephenate → 3-(4-Hydroxyphenyl)pyruvate + CO2 + Nicotinamide adenine dinucleotide - reduced  (cytosol)
   Genes: WP_026763234.1

19. Prephenate dehydratase (PPNDH), EC 4.2.1.91
   H+ + Prephenate → CO2 + H2O + Phenylpyruvate  (cytosol)
   Genes: WP_051416993.1

20. Indole 3 pyruvate decarboxylase (INDPYRD), EC 4.1.1.74
   H+ + Indolepyruvate ⇌ CO2 + Indole 3 acetaldehyde  (cytosol)

21. Indolepyruvate ferredoxin oxidoreductase (IORb)
   Coenzyme A + Indolepyruvate + Ferredoxin (oxidized form 4:2) ⇌ CO2 + H+ + Ferredoxin (reduced form 4:2) + S-2-(indol-3-yl)acetyl-CoA  (cytosol)

Genes: WP_026763401.1, WP_026763403.1, WP_026763402.1, WP_026763236.1, WP_051416993.1, WP_026763238.1, WP_026763237.1, WP_037351601.1, WP_026763367.1, WP_026763404.1, WP_026763233.1, WP_026763527.1, WP_026764063.1, WP_026764819.1, WP_084799995.1, WP_026763234.1, WP_026763405.1, WP_037351563.1, WP_026763927.1, WP_037351599.1, WP_026763407.1